One subsystem of 39491.0 (lanl/friendlyNets), a genome-scale metabolic model of Agathobacter rectalis: 6 reactions and 12 genes.
The model file names no subsystems; reactions are grouped by the subsystem or pathway that their identifiers have in BiGG, VMH, KEGG or MetaCyc, so a group may be only a fragment of its pathway.

reaction | equation | compartment | EC | gene rule | PMID
myo-Inositol:NAD+ 2-oxidoreductase | L-Inositol + NAD <=> 2-Inosose + NADH + H+ | cytosol | 1.1.1.18 | UTB42953.1 or UTB42601.1 or UTB42955.1 or UTB42604.1 or UTB42956.1 | -
dTTP:alpha-D-glucose-1-phosphate thymidylyltransferase | Glucose-1-phosphate + TTP => PPi + dTDPglucose | cytosol | 2.7.7.24 | UTB43337.1 | -
dTDPglucose 4,6-hydro-lyase | dTDPglucose => H2O + dTDP-4-oxo-6-deoxy-D-glucose | cytosol | 4.2.1.46 | UTB43338.1 or UTB42433.1 | -
dTDP-4-dehydro-6-deoxy-D-glucose 3,5-epimerase | dTDP-4-oxo-6-deoxy-D-glucose <=> dTDP-4-oxo-L-rhamnose | cytosol | 5.1.3.13 | UTB43981.1 | -
dTDP-6-deoxy-L-mannose:NADP+ 4-oxidoreductase | dTDP-rhamnose + NADP <=> NADPH + H+ + dTDP-4-oxo-L-rhamnose | cytosol | 1.1.1.133 | UTB43339.1 | -
ATP:D-glucose 6-phosphotransferase | ATP + D-Glucose => ADP + H+ + D-glucose-6-phosphate | cytosol | 2.7.1.1, 2.7.1.2 | UTB43169.1 or UTB42960.1 | -

Subsystem: Streptomycin biosynthesis